Pathway: Sulfur cycle - Sorangium sp. So ce836
KEGG pathway sorg01320
Organism: Sorangium sp. So ce836 (Prokaryotes > Bacteria > Myxococcota > Sorangium)
The steps and any description are KEGG's general ones. This genome's genes are matched to them by orthology.
Only part of this genome's gene assignments is listed here.
Class: Pathway map

Reactions:
* Adenylyl sulfate => 3'-Phosphoadenylyl sulfate. ATP + Adenylyl sulfate <=> ADP + 3'-Phosphoadenylyl sulfate (R00509, EC 2.7.1.25). Catalysed by adenylylsulfate kinase: cysC (NQZ70_07467).
* 3'-Phosphoadenylyl sulfate => Sulfite. Thioredoxin + 3'-Phosphoadenylyl sulfate <=> Thioredoxin disulfide + Sulfite + Adenosine 3',5'-bisphosphate (R02021, EC 1.8.4.8). Catalysed by phosphoadenosine phosphosulfate reductase: cysH (NQZ70_09828).
* Hydrogen sulfide => L-Cysteine. O-Acetyl-L-serine + Hydrogen sulfide <=> L-Cysteine + Acetate (R00897, EC 2.5.1.47). Catalysed by cysteine synthase: srpG (NQZ70_04440), cysK_1 (NQZ70_06070), NQZ70_06706, cysK_2 (NQZ70_07165), cysK1 (NQZ70_08733).

Modules complete in this genome:
* Cysteine biosynthesis, serine => cysteine (M00021)
